One subsystem of Path2Models BMID000000142566, a genome-scale metabolic model of Riemerella anatipestifer (strain RA-GD): 2 reactions and 2 genes.
The model assigns no subsystems; reactions are grouped by the KEGG pathway of their KEGG reaction, so a group may be only a fragment of its pathway. Arrows are two-way because the pipeline did not curate directions.

- H(+) + D-alanyl-D-alanine + ADP + phosphate <=> 2 D-alanine zwitterion + ATP in the intracellular. D-alanine:D-alanine ligase (ADP-forming) (EC 6.3.2.4), encoded by RIA_0609.
- D-alanine zwitterion <=> L-alanine zwitterion in the intracellular. alanine racemase (EC 5.1.1.1), encoded by RIA_1067.

Genes: RIA_0609, RIA_1067

Subsystem: D-Alanine metabolism